AGORA2 Salmonella enterica subsp enterica serovar Typhimurium str STm11: Tyrosine metabolism
Organism: Salmonella enterica subsp enterica serovar Typhimurium str STm11
22 reactions and 30 genes.

- 3,4-Dihydroxymandelaldehyde + H+ + NADH <=> 3,4-Dihydroxyphenylethyleneglycol + NAD+ in the cytosol. 3, 4-Dihydroxyphenylethyleneglycol:NAD+ Oxidoreductase (EC 1.1.1.1), encoded by B579_RS36600 or WP_000152563.1 or B579_RS40855 or WP_000864924.1 or WP_001058724.1 or B579_RS31135.
- 3-Hydroxyphenylacetate + H+ + NADH + O2 => (3,4-dihydroxyphenyl)acetate + H2O + NAD+ in the cytosol. 3-Hydroxyphenylacetate,NADH:oxygen oxidoreductase (3-hydroxylating) (EC 1.14.13.3), encoded by B579_RS48855.
- (3,4-dihydroxyphenyl)acetate + O2 => 5-Carboxymethyl-2-hydroxymuconate semialdehyde + H+ in the cytosol. 3,4-dihydroxyphenylacetate 2,3-dioxygenase (EC 1.13.11.15), encoded by (WP_000516978.1 or B579_RS48875) or (WP_000516978.1 or B579_RS48875).
- 5-Carboxymethyl-2-hydroxymuconate semialdehyde + H2O + NAD+ => 5-Carboxymethyl-2-hydroxymuconate + 2 H+ + NADH in the cytosol. 4 carboxy 2 hydroxymuconate 6 semialdehyde dehydrogenase (EC 1.1.1.312), encoded by WP_000723524.1 or B579_RS48870.
- 5-Carboxymethyl-2-hydroxymuconate <=> 5-Carboxy-2-oxohept-3-enedioate in the cytosol. 5 carboxymethyl 2 hydroxymuconate delta isomerase (EC 5.3.3.10), encoded by B579_RS48880.
- 5-Carboxy-2-oxohept-3-enedioate + H+ => 2-Hydroxyhepta-2-4-dienedioate + CO2 in the cytosol. 5 carboxy 2 oxohept 3 enedioate decarboxylation (EC 4.1.1.68), encoded by B579_RS48865.
- 2-Hydroxyhepta-2-4-dienedioate <=> 2-Oxohept-3-ene-1,7-dioate in the cytosol. 2-hydroxyhepta-2,4-diene-1,7-dioate isomerase (EC 4.1.1.68), encoded by WP_000679216.1 or B579_RS48865.
- 2-Oxohept-3-ene-1,7-dioate + H2O => 2,4-Dihydroxyhept-2-enedioate in the cytosol. 2-oxo-hept-3-ene-1,7-dioate hydratase (EC 4.2.1.-), encoded by B579_RS48885 or WP_000884795.1.
- 2,4-Dihydroxyhept-2-enedioate => Pyruvate + Succinic semialdehyde in the cytosol. 2,4-dihydroxyhept-2-ene-1,7-dioic acid aldolase (EC 4.1.2.52), encoded by B579_RS48890.
- Dopamine + H2O + O2 => 3,4-Dihydroxyphenylacetaldehyde + Hydrogen peroxide + Ammonium in the cytosol. 4- (2-Aminoethyl)-1, 2-Benzenediol:Oxygen Oxidoreductase (Deaminating) (Flavin-Containing) (EC 1.4.3.21, 1.4.3.4, 1.4.9.2, 1.4.99.4), encoded by WP_001094307.1.
- 2,5-dihydroxybenzoate + O2 <=> H+ + Maleylpyruvate in the cytosol. Gentisate:oxygen 1,2-oxidoreductase (decyclizing), encoded by WP_020979018.1 or B579_RS29885.
- Maleylpyruvate <=> 3-Fumarylpyruvate in the cytosol. 3-Maleylpyruvate cis-trans-isomerase, encoded by WP_000861341.1 or WP_000969434.1.
- L-Arogenate + NAD+ <=> CO2 + NADH + L-tyrosine in the cytosol. Arogenate dehydrogenase (NAD+) (EC 1.3.1.43), encoded by 1218151.3.4975_10_23.peg.
- S-Adenosyl-L-methionine + NADPH + L-tyrosine <=> 5-Deoxyadenosine + H+ + Iminoglycine + L-methionine + NADP+ + p-Cresol in the cytosol. 2-iminoacetate synthase, encoded by 1218151.3.4254.peg.
- 2-Oxoglutarate + L-tyrosine <=> 3-(4-hydroxyphenyl)pyruvate + L-glutamate in the cytosol. Tyrosine Transaminase (EC 2.6.1.1, 2.6.1.5, 2.6.1.57, 2.6.1.9), encoded by 1218151.3.1529_21.peg or 1218151.3.2238_20.peg or 1218151.3.4352_16.peg.
- 2 3-(4-hydroxyphenyl)pyruvate + O2 => 2 4-hydroxyphenylacetate + 2 CO2 in the cytosol. 4-Hydroxyphenylpyruvate:oxygen oxidoreductase (decarboxylating), encoded by WP_000815313.1.
- 4-hydroxyphenylacetate + H+ + NADH + O2 => (3,4-dihydroxyphenyl)acetate + H2O + NAD+ in the cytosol. 4-hydroxyphenylacetate,nadh[c]:oxygen oxidoreductase (3-hydroxylating) (EC 1.14.13.3), encoded by B579_RS48855.
- H2O + methylammonium + O2 => formaldehyde + Hydrogen peroxide + Ammonium in the cytosol. Methylamine Oxidase (EC 1.4.3.6), encoded by WP_001094307.1.
- NAD+ + Prephenate => 3-(4-hydroxyphenyl)pyruvate + CO2 + NADH in the cytosol. prephenate dehydrogenase (EC 1.3.1.12), encoded by 1218151.3.4975_10_23.peg.
- NADP+ + Prephenate => 3-(4-hydroxyphenyl)pyruvate + CO2 + NADPH in the cytosol. PrephenateNADP+ oxidoreductase(decarboxylating) (EC 1.3.1.13), encoded by B579_RS50045.
- S-Adenosyl-L-methionine + Tyramine => N-methyltyraminium + S-Adenosyl-L-homocysteine + H+ in the cytosol. Catechol O-Methyltransferase (EC 2.1.1.6), encoded by B579_RS30590.
- H2O + O2 + Tyramine => (4-hydroxyphenyl)acetaldehyde + Hydrogen peroxide + Ammonium in the cytosol. Tyramine:Oxygen Oxidoreductase (Deaminating) (Flavin-Containing) (Cytosol) (EC 1.4.3.21, 1.4.3.4, 1.4.9.2, 1.4.99.4), encoded by WP_001094307.1.

Genes: 1218151.3.4254.peg, B579_RS36600, WP_000152563.1, B579_RS40855, WP_000864924.1, WP_001058724.1, B579_RS31135, WP_000815313.1, B579_RS48855, WP_001094307.1, WP_000723524.1, B579_RS48870, B579_RS48865, B579_RS48880, B579_RS48890, WP_000516978.1, B579_RS48875, WP_020979018.1, B579_RS29885, WP_000679216.1, 1218151.3.4975_10_23.peg, WP_000861341.1, WP_000969434.1, B579_RS48885, WP_000884795.1, B579_RS50045, B579_RS30590, 1218151.3.1529_21.peg, 1218151.3.2238_20.peg, 1218151.3.4352_16.peg